Soybean_GSMM (LucianaMartins26/DielModels): superpathway of tetrahydroxyxanthone biosynthesis
Organism: an organism or community that the file does not name
9 reactions and 1 gene.
The model file names no subsystems; reactions are grouped by the subsystem or pathway that their identifiers have in BiGG, VMH, KEGG or MetaCyc, so a group may be only a fragment of its pathway.

1. 2,4,6-trihydroxybenzophenone synthase
   benzoyl-CoA + 3 malonyl-CoA + 3 H+ => 3 CO2 + 4 coenzyme A + 2,4,6-trihydroxybenzophenone  (cytosol)
   Genes: GN7V-65761

2. RXN-7482
   2,4,6-trihydroxybenzophenone + NADPH + oxygen + H+ => 2,3',4,6-tetrahydroxybenzophenone + NADP+ + H2O  (cytosol)

3. RXN-7483
   2,3',4,6-tetrahydroxybenzophenone + NADPH + oxygen => 1,3,7-trihydroxyxanthone + NADP+ + 2 H2O  (cytosol)

4. RXN-7485
   1,3,7-trihydroxyxanthone + NADPH + oxygen + H+ => 1,3,6,7-tetrahydroxyxanthone + NADP+ + H2O  (cytosol)

5. RXN-7484
   2,3',4,6-tetrahydroxybenzophenone + NADPH + oxygen => 1,3,5-trihydroxyxanthone + NADP+ + 2 H2O  (cytosol)

6. RXN-7486
   1,3,5-trihydroxyxanthone + NADPH + oxygen + H+ => 1,3,5,8-tetrahydroxyxanthone + NADP+ + H2O  (cytosol)

7. RXN-7487
   1,3,5-trihydroxyxanthone + NADPH + oxygen + H+ => 1,3,5,6-tetrahydroxyxanthone + NADP+ + H2O  (cytosol)

8. 3-hydroxybenzoate-CoA ligase
   3-hydroxybenzoate + ATP + coenzyme A => AMP + 3-hydroxybenzoyl-CoA + diphosphate  (cytosol)

9. Malonyl-CoA:3-hydroxybenzoyl-CoA malonyltransferase
   3-hydroxybenzoyl-CoA + 3 malonyl-CoA + 3 H+ => 2,3',4,6-tetrahydroxybenzophenone + 3 CO2 + 4 coenzyme A  (cytosol)
   Genes: GN7V-65761